Organism: Campylobacter rectus RM3267
Category: Metabolite Pathway / Metabolic
Propagated by homology from SMP0001761

Summary
Phospholipids are membrane components in E. coli. The major phospholipids of E. coli are phosphatidylethanolamine, phosphatidylglycerol, and cardiolipin. All phospholipids contain sn-glycerol-3-phosphate esterified with fatty acids at the sn-1 and sn-2 positions. The reaction starts from a glycerone phosphate (dihydroxyacetone phosphate) produced in glycolysis. The glycerone phosphate is transformed into an sn-glycerol 3-phosphate (glycerol 3 phosphate) by NADPH-driven glycerol-3-phosphate dehydrogenase. sn-Glycerol 3-phosphate is transformed to a 1-acyl-sn-glycerol 3-phosphate (lysophosphatidic acid). This can be achieved by an sn-glycerol-3-phosphate acyltransferase that interacts either with a long-chain acyl-CoA or with an acyl-[acp]. The 1-acyl-sn-glycerol 3-phosphate is transformed into a 1,2-diacyl-sn-glycerol 3-phosphate (phosphatidic acid) through a 1-acylglycerol-3-phosphate O-acyltransferase. This compound is then converted into a CPD-diacylglycerol through a CTP phosphatidate cytididyltransferase. CPD-diacylglycerol can be transformed either into an L-1-phosphatidylserine or an L-1-phosphatidylglycerol-phosphate through a phosphatidylserine synthase or a phosphatidylglycerophosphate synthase, respectively. The L-1-phosphatidylserine transforms into L-1-phosphatidylethanolamine through a phosphatidylserine decarboxylase. On the other hand, L-1-phosphatidylglycerol-phosphate gets transformed into an L-1-phosphatidyl-glycerol through a phosphatidylglycerophosphatase. These 2 products combine to produce a cardiolipin and an ethanolamine. The L-1 phosphatidyl-glycerol can also interact with cardiolipin synthase resulting in a glycerol and a cardiolipin.

Pathway: Phospholipid Biosynthesis CL(10:0/12:0/10:0/12:0) (SMP0553651)